# Cardiolipin Biosynthesis CL(16:0/22:5(4Z,7Z,10Z,13Z,16Z)/20:4(5Z,8Z,11Z,14Z)/22:5(7Z,10Z,13Z,16Z,19Z)) (SMP0092844, PW093865)

Organism: Rattus norvegicus
Category: Metabolic

## Reactions
1. NADH + Dihydroxyacetone phosphate + Hydrogen Ion => NAD + Glycerol 3-phosphate; catalysed by Glycerol-3-phosphate dehydrogenase [NAD(+)], cytoplasmic (Gpd1l)
2. Palmityl-CoA + Glycerol 3-phosphate => Coenzyme A + LPA(16:0/0:0); catalysed by Glycerol-3-phosphate acyltransferase 2, mitochondrial (Gpat2)
3. Osbondoyl-CoA + LPA(16:0/0:0) => Coenzyme A + PA(16:0/22:5(4Z,7Z,10Z,13Z,16Z)); catalysed by 1-acylglycerol-3-phosphate O-acyltransferase 1
4. Transport: PA(16:0/22:5(4Z,7Z,10Z,13Z,16Z)) [Mitochondrial Outer Membrane] => PA(16:0/22:5(4Z,7Z,10Z,13Z,16Z)) [Mitochondrial Inner Membrane]
5. PA(16:0/22:5(4Z,7Z,10Z,13Z,16Z)) + Cytidine triphosphate => CDP-DG(16:0/22:5(4Z,7Z,10Z,13Z,16Z)) + Pyrophosphate; catalysed by Phosphatidate cytidylyltransferase (Cds2); EC 2.7.7.41
6. CDP-DG(16:0/22:5(4Z,7Z,10Z,13Z,16Z)) + Glycerol 3-phosphate => Cytidine monophosphate + PGP(16:0/22:5(4Z,7Z,10Z,13Z,16Z)); catalysed by CDP-diacylglycerol--glycerol-3-phosphate 3-phosphatidyltransferase (Pgs1); EC 2.7.8.5
7. Water + PGP(16:0/22:5(4Z,7Z,10Z,13Z,16Z)) => PG(16:0/22:5(4Z,7Z,10Z,13Z,16Z)) + Phosphate; catalysed by Phosphatidylglycerophosphatase and protein-tyrosine phosphatase 1 (Ptpmt1)
8. CDP-DG(20:4(5Z,8Z,11Z,14Z)/22:5(7Z,10Z,13Z,16Z,19Z)) + PG(16:0/22:5(4Z,7Z,10Z,13Z,16Z)) => Cytidine monophosphate + CL(16:0/22:5(4Z,7Z,10Z,13Z,16Z)/20:4(5Z,8Z,11Z,14Z)/22:5(7Z,10Z,13Z,16Z,19Z)); catalysed by Cardiolipin synthase (CMP-forming) (Crls1)

## Linked pathways
Glycolysis via Dihydroxyacetone phosphate

## Proteins
Phosphatidate cytidylyltransferase (Cds2, G3V8W2); Phosphatidylglycerophosphatase and protein-tyrosine phosphatase 1 (Ptpmt1, G3V7B6); CDP-diacylglycerol--glycerol-3-phosphate 3-phosphatidyltransferase (Pgs1, D4A5W8); Cardiolipin synthase (CMP-forming) (Crls1, Q5U2V5); Glycerol-3-phosphate dehydrogenase [NAD(+)] (Gpd1l, D3ZAP9); Glycerol-3-phosphate acyltransferase 2, mitochondrial (Gpat2, D3ZI76); 1-acylglycerol-3-phosphate O-acyltransferase 1

## Metabolites
CDP-DG(16:0/22:5(4Z,7Z,10Z,13Z,16Z)); CDP-DG(20:4(5Z,8Z,11Z,14Z)/22:5(7Z,10Z,13Z,16Z,19Z)); CL(16:0/22:5(4Z,7Z,10Z,13Z,16Z)/20:4(5Z,8Z,11Z,14Z)/22:5(7Z,10Z,13Z,16Z,19Z)); Coenzyme A; Cytidine monophosphate; Cytidine triphosphate; Dihydroxyacetone phosphate; Glycerol 3-phosphate; Hydrogen Ion; LPA(16:0/0:0); NAD; NADH; Osbondoyl-CoA; PA(16:0/22:5(4Z,7Z,10Z,13Z,16Z)); PG(16:0/22:5(4Z,7Z,10Z,13Z,16Z)); PGP(16:0/22:5(4Z,7Z,10Z,13Z,16Z)); Palmityl-CoA; Phosphate; Pyrophosphate; Water

## Summary
Cardiolipin (CL) is an important component of the inner mitochondrial membrane where it constitutes about 20% of the total lipid composition. It is essential for the optimal function of numerous enzymes that are involved in mitochondrial energy metabolism (Wikipedia). Cardiolipin biosynthesis occurs mainly in the mitochondria, but there also exists an alternative synthesis route for CDP-diacylglycerol that takes place in the endoplasmic reticulum. This second route may supplement this pathway. All membrane-localized enzymes are coloured dark green in the image. First, dihydroxyacetone phosphate (or glycerone phosphate) from glycolysis is used by the cytosolic enzyme glycerol-3-phosphate dehydrogenase [NAD(+)] to synthesize sn-glycerol 3-phosphate. Second, the mitochondrial outer membrane enzyme glycerol-3-phosphate acyltransferase esterifies an acyl-group to the sn-1 position of sn-glycerol 3-phosphate to form 1-acyl-sn-glycerol 3-phosphate (lysophosphatidic acid or LPA). Third, the enzyme 1-acyl-sn-glycerol-3-phosphate acyltransferase converts LPA into phosphatidic acid (PA or 1,2-diacyl-sn-glycerol 3-phosphate) by esterifying an acyl-group to the sn-2 position of the glycerol backbone. PA is then transferred to the inner mitochondrial membrane to continue cardiolipin synthesis. Fourth, magnesium-dependent phosphatidate cytidylyltransferase catalyzes the conversion of PA into CDP-diacylglycerol. Fifth, CDP-diacylglycerol--glycerol-3-phosphate 3-phosphatidyltransferase synthesizes phosphatidylglycerophosphate (PGP). Sixth, phosphatidylglycerophosphatase and protein-tyrosine phosphatase dephosphorylates PGP to form phosphatidylglycerol (PG). Last, cardiolipin synthase catalyzes the synthesis of cardiolipin by transferring a phosphatidyl group from a second CDP-diacylglycerol to PG. It requires a divalent metal cation cofactor.